One subsystem of SRR9205939.asm1 (Gibbons-Lab/2021_microbiome_course_data), a genome-scale metabolic model of an organism or community that the file does not name: 16 reactions and 10 genes.
The model file names no subsystems; reactions are grouped by the subsystem or pathway that their identifiers have in BiGG, VMH, KEGG or MetaCyc, so a group may be only a fragment of its pathway.

1. N-Acetylneuraminate pyruvate-lyase, EC 2.5.1.56
   N-Acetyl-D-mannosamine + H2O + Phosphoenolpyruvate <-> N-Acetylneuraminate + Phosphate  (cytosol)
   Genes: k141_82_6
   Rhea 19273, 19274; KEGG R01804; MetaNetX MNXR95297

2. Murein polymerizing transglycosylase
   2 Undecaprenyl-diphospho-N-acetylmuramoyl-(N-acetylglucosamine)-L-ala-D-glu-meso-2,6-diaminopimeloyl-D-ala-D-ala [cytosol] -> 2 H+ [cytosol] + Two linked disacharide pentapeptide murein units (uncrosslinked, middle of chain) [periplasm] + 2 Undecaprenyl diphosphate [cytosol]
   Genes: k141_12_2 or k141_33_109 or k141_38_26 or k141_96_13 or (k141_33_109 and k141_96_13) or (k141_38_26 and k141_96_13)
   MetaNetX MNXR143249

3. Murein crosslinking transpeptidase 1A:(A2pm->D-ala) (periplasm)
   Two linked disacharide pentapeptide murein units (uncrosslinked, middle of chain) -> D-Alanine + Two disacharide linked murein units, pentapeptide crosslinked tetrapeptide (A2pm->D-ala) (middle of chain)  (periplasm)
   Genes: k141_33_109 or k141_38_26 or k141_65_9 or k141_96_9 or (k141_33_109 and k141_65_9) or (k141_38_26 and k141_65_9)
   MetaNetX MNXR101426

4. Murein D,D-carboxypeptidase (murein5px4p) (periplasm), EC 3.4.16.4
   H2O + Two disacharide linked murein units, pentapeptide crosslinked tetrapeptide (A2pm->D-ala) (middle of chain) -> D-Alanine + Two disacharide linked murein units, tetrapeptide corsslinked tetrapeptide (A2pm->D-ala) (middle of chain)  (periplasm)
   Genes: k141_3_27 or k141_56_4
   MetaNetX MNXR143206

5. Murein L,D-carboxypeptidase (murein5px4p) (periplasm), EC 3.4.17.13
   H2O + Two disacharide linked murein units, pentapeptide crosslinked tetrapeptide (A2pm->D-ala) (middle of chain) -> D-Alanyl-D-alanine + Two disacharide linked murein units, tripeptide crosslinked tetrapeptide (A2pm->D-ala) (middle of chain)  (periplasm)
   Genes: k141_52_25
   MetaNetX MNXR143237

6. Murein crosslinking transpeptidase 1B:(A2pm->A2pm) (periplasm)
   Two linked disacharide pentapeptide murein units (uncrosslinked, middle of chain) -> D-Alanyl-D-alanine + Two disacharide linked murein units, pentapeptide corsslinked tripeptide (A2pm->A2pm) (middle of chain)  (periplasm)
   Genes: k141_33_109 or k141_38_26 or k141_52_25 or k141_65_9
   MetaNetX MNXR143204

7. Murein L,D-carboxypeptidase (murein5px3p) (periplasm), EC 3.4.17.13
   H2O + Two disacharide linked murein units, pentapeptide corsslinked tripeptide (A2pm->A2pm) (middle of chain) -> D-Alanyl-D-alanine + Two disacharide linked murein units, tripeptide crosslinked tripeptide (A2pm->A2pm) (middle of chain)  (periplasm)
   Genes: k141_52_25
   MetaNetX MNXR143241

8. Murein D,D-carboxypeptidase (murein5p5p) (periplasm), EC 3.4.16.4
   H2O + Two linked disacharide pentapeptide murein units (uncrosslinked, middle of chain) -> D-Alanine + Two linked disacharide pentapeptide and tetrapeptide murein units (uncrosslinked, middle of chain)  (periplasm)
   Genes: k141_3_27 or k141_56_4
   MetaNetX MNXR101431

9. Murein D,D-carboxypeptidase (murein5p4p) (periplasm), EC 3.4.16.4
   H2O + Two linked disacharide pentapeptide and tetrapeptide murein units (uncrosslinked, middle of chain) -> D-Alanine + Two linked disacharide tetrapeptide murein units (uncrosslinked, middle of chain)  (periplasm)
   Genes: k141_3_27 or k141_56_4
   MetaNetX MNXR143208

10. Murein L,D-carboxypeptidase (murein4p4p) (periplasm), EC 3.4.17.13
   H2O + Two linked disacharide tetrapeptide murein units (uncrosslinked, middle of chain) -> D-Alanine + Two linked disacharide tetrapeptide and tripeptide murein units (uncrosslinked, middle of chain)  (periplasm)
   Genes: k141_52_25
   MetaNetX MNXR143238

11. Murein L,D-carboxypeptidase (murein4p3p) (periplasm), EC 3.4.17.13
   H2O + Two linked disacharide tetrapeptide and tripeptide murein units (uncrosslinked, middle of chain) -> D-Alanine + Two linked disacharide tripeptide murein units (uncrosslinked, middle of chain)  (periplasm)
   Genes: k141_52_25
   MetaNetX MNXR143240

12. Murein L,D-carboxypeptidase (murein5p5p) (periplasm), EC 3.4.17.13
   H2O + Two linked disacharide pentapeptide murein units (uncrosslinked, middle of chain) -> D-Alanyl-D-alanine + Two linked disacharide pentapeptide and tripeptide murein units (uncrosslinked, middle of chain)  (periplasm)
   Genes: k141_52_25
   MetaNetX MNXR143239

13. Murein D,D-carboxypeptidase (murein5p3p) (periplasm), EC 3.4.16.4
   H2O + Two linked disacharide pentapeptide and tripeptide murein units (uncrosslinked, middle of chain) -> D-Alanine + Two linked disacharide tetrapeptide and tripeptide murein units (uncrosslinked, middle of chain)  (periplasm)
   Genes: k141_3_27 or k141_56_4
   MetaNetX MNXR143209

14. Murein polymerizing transglycosylase 2 (three linked units)
   Two linked disacharide pentapeptide murein units (uncrosslinked, middle of chain) [periplasm] + Undecaprenyl-diphospho-N-acetylmuramoyl-(N-acetylglucosamine)-L-ala-D-glu-meso-2,6-diaminopimeloyl-D-ala-D-ala [cytosol] -> H+ [cytosol] + Three linked disacharide pentapeptide murein units (uncrosslinked, middle of chain) [periplasm] + Undecaprenyl diphosphate [cytosol]
   Genes: k141_33_109 or k141_38_26 or k141_96_13 or (k141_33_109 and k141_96_13) or (k141_38_26 and k141_96_13)
   MetaNetX MNXR143250

15. Murein crosslinking transpeptidase 1A:(A2pm->D-ala) (periplasm)
   Three linked disacharide pentapeptide murein units (uncrosslinked, middle of chain) -> 2 D-Alanine + Three disacharide linked murein units (pentapeptide crosslinked tetrapeptide (A2pm->D-ala) tetrapeptide corsslinked tetrapeptide (A2pm->D-ala)) (middle of chain)  (periplasm)
   Genes: k141_33_109 or k141_38_26 or k141_65_9 or k141_96_9 or (k141_33_109 and k141_65_9) or (k141_38_26 and k141_65_9)
   MetaNetX MNXR143205

16. Murein D,D-carboxypeptidase (murein5px4px4p) (periplasm), EC 3.4.16.4
   H2O + Three disacharide linked murein units (pentapeptide crosslinked tetrapeptide (A2pm->D-ala) tetrapeptide corsslinked tetrapeptide (A2pm->D-ala)) (middle of chain) -> D-Alanine + Three disacharide linked murein units (tetrapeptide crosslinked tetrapeptide (A2pm->D-ala) & tetrapeptide corsslinked tetrapeptide (A2pm->D-ala)) (middle of chain)  (periplasm)
   Genes: k141_3_27 or k141_56_4
   MetaNetX MNXR143207

Genes: k141_82_6, k141_33_109, k141_38_26, k141_65_9, k141_96_9, k141_52_25, k141_3_27, k141_56_4, k141_12_2, k141_96_13

Subsystem: Murein Biosynthesis